combine_halo_meta100_iML1515_gap_fill_with_core_biomass_without_missing_genes (Halo-GEM): Reactions with no subsystem (part 2 of 2)
Organism: an organism that the file does not name
403 reactions and 499 genes.

- 23S-rRNA-cytidine-1920 + S-Adenosyl-L-methionine => 23S-rRNA-2-O-methylcytidine1920 + S-adenosyl-L-homocysteine + H+ in the cytosol. 23S rRNA (cytidine1920-2'-O)-methyltransferase (EC 2.1.1.226), encoded by g3184.
- 23S-rRNA-adenine-1618 + S-Adenosyl-L-methionine => 23S-rRNA-N6-m-adenine1618 + S-adenosyl-L-homocysteine + H+ in the cytosol. 23S rRNA m6A1618 methyltransferase (EC 2.1.1.181), encoded by g3484.
- (S)-dihydroorotate + UQ => orotate + UQH2 in the cytosol. dihydroorotate dehydrogenase (EC 1.3.5.2), encoded by g3093.
- 2 ATP + 2 cob(II)yrinate a,c-diamide + Reduced-Flavoproteins => 2 adenosyl-cob(III)yrinate a,c-diamide + Oxidized-Flavoproteins + 2 triphosphate + 2 H+ in the cytosol. cob(I)yrinic acid a,c-diamide adenosyltransferase;cobinamide adenosyltransferase (EC 2.5.1.17), encoded by g0424 or g3456.
- 2 ATP + 2 cob(II)alamin + Reduced-Flavoproteins => 2 adenosylcobalamin + Oxidized-Flavoproteins + 2 triphosphate + 2 H+ in the cytosol. cobalamin adenosyltransferase (EC 2.5.1.17), encoded by g0424 or g3456.
- ATP + CoA + 3-pentenoate => AMP + 3-pentenoyl-CoA + diphosphate in the cytosol. 3-pentenoate-CoA ligase (EC 6.2.1.2), encoded by g2963 or g2510.
- ATP + CoA + pentanoate => AMP + pentanoyl-CoA + diphosphate in the cytosol. pentanoate-CoA ligase (EC 6.2.1.2), encoded by g2963 or g2510.
- ATP + butanoate + CoA => AMP + butanoyl-CoA + diphosphate in the cytosol. butanoate-CoA ligase (EC 6.2.1.2), encoded by g2963 or g2510.
- DNA-deoxycytidine-dimer + hn => 2 Cytidine-In-Single-Stranded-DNAs in the cytosol. deoxyribodipyrimidine photolyase (EC 4.1.99.3), encoded by g2086.
- DNA-thymidine-dimer + hn => 2 DNA-thymidines in the cytosol. deoxyribodipyrimidine photolyase (EC 4.1.99.3), encoded by g2086.
- 2-O-(alpha-D-glucopyranosyl)-D-glycerate + phosphate <=> alpha-D-glucopyranose 1-phosphate + (R)-glycerate in the cytosol. glucosylglycerate phosphorylase (EC 2.4.1.352), encoded by g0635.
- 5-(methylsulfanyl)-2,3-dioxopentyl 1-phosphate + H2O => 1,2-dihydroxy-5-(methylsulfanyl)pent-1-en-3-one + H+ + phosphate in the cytosol. acireductone synthase (EC 3.1.3.77), encoded by g1394.
- DNA-With-GO + H2O => 7,8-dihydro-8-oxoguanine + DNA with removed adenine mismatch leaving an AP site in the cytosol. 7,8-dihydro-8-oxoguanine DNA glycosylase (EC 3.2.2.23), encoded by g2446.
- 4-hydroxybutanoyl-CoA + oxygen => hydrogen peroxide + 4-hydroxycrotonyl-CoA in the cytosol. 4-hydroxybutanoyl-CoA oxidase (EC 1.3.3.6), encoded by g2671.
- dihydrolipoamide + NAD+ <=> lipoamide + NADH + H+ in the cytosol. lipoamide reductase, encoded by g3033.
- dihydrolipoate + NAD+ <=> (R)-lipoate + NADH + H+ in the cytosol. (R)-lipoate reductase, encoded by g3033.
- (2R,3S)-3-isopropylmalate + NAD+ => 4-methyl-2-oxopentanoate + CO2 + NADH in the cytosol. beta-isopropylmalate dehydrogenase;3-isopropylmalate dehydrogenase (decarboxylating) (EC 1.1.1.85), encoded by g0731 or g3631.
- Alkyl-Hydro-Peroxides + NADH + H+ => Alcohols + NAD+ + H2O in the cytosol. alkyl hydroperoxide reductase, encoded by g3169 or g3168.
- 1-(6-sulfo-alpha-D-quinovosyl)glycerol + H2O => 6-sulfo-D-quinovose + glycerol in the cytosol. sulfoquinovosidase (EC 3.2.1.199), encoded by g0123.
- SULFOQUINOVOSYLDIACYLGLYCEROL + H2O => 1,2-Diacyl-sn-glycerol + 6-sulfo-D-quinovose in the cytosol. sulfoquinovosidase (EC 3.2.1.199), encoded by g0123.
- a nascent peptidoglycan (meso-DAP containing) => a mature peptidoglycan strand with 1,6-anhydro-MurNAc terminus + a nascent peptidoglycan (meso-DAP containing) with GlcNAc terminus in the cytosol. endolytic murein transglycosylase (EC 4.2.2.n2), encoded by g0317.
- a mature peptidoglycan (meso-diaminopimelate containing) => a mature peptidoglycan strand with GlcNAc terminus + a mature peptidoglycan strand with 1,6-anhydro-MurNAc terminus in the cytosol. peptidoglycan lytic endotransglycosylase (EC 4.2.2.n2), encoded by g3773 or g3563 or g0691 or g0417.
- S-Adenosyl-L-methionine + Thiopurines => S-adenosyl-L-homocysteine + H+ + Thiopurine-Methylethers in the cytosol. thiopurine S-methyltransferase (EC 2.1.1.67), encoded by g3189.
- phosphate + Purine-Ribonucleosides <=> Purine-Bases + alpha-D-ribose-1-phosphate in the cytosol. purine nucleoside phosphorylase;purine-nucleoside:phosphate ribosyltransferase (EC 2.4.2.1), encoded by g2888.
- L-threo-3-phenylserine => benzaldehyde + glycine in the cytosol. phenylserine aldolase (EC 4.1.2.26), encoded by g2818.
- Peptidylproline (omega=180) <=> Peptidylproline (omega=0) in the cytosol. peptidyl-prolyl cis-trans isomerase;Peptidyl-prolyl cis-trans isomerase B (EC 5.2.1.8), encoded by g3069 or g0988 or g0194 or g3748 or g1336 or g3741 or g1370.
- ATP + Nucleoside-Diphosphates => ADP + Nucleoside-Triphosphates in the cytosol. ribonucleoside-diphosphate kinase;nucleoside diphosphate kinase (EC 2.7.4.6), encoded by g2611.
- Nucleoside-Triphosphates + H2O => Nucleoside-Monophosphates + diphosphate + H+ in the cytosol. nucleoside triphosphate pyrophosphohydrolase (EC 3.6.1.9), encoded by g0271.
- 3-[(7'-methylsulfanyl)heptyl]malate + NAD+ => CO2 + 10-(methylsulfanyl)-2-oxodecanoate + NADH in the cytosol. methylthioalkylmalate dehydrogenase (EC 1.1.1.85), encoded by g3631.
- 3-[(6'-methylsulfanyl)hexyl]malate + NAD+ => CO2 + 9-(methylsulfanyl)-2-oxononanoate + NADH in the cytosol. methylthioalkylmalate dehydrogenase (EC 1.1.1.85), encoded by g3631.
- 3-[(5'-methylsulfanyl)pentyl]malate + NAD+ => CO2 + 8-(methylsulfanyl)-2-oxooctanoate + NADH in the cytosol. methylthioalkylmalate dehydrogenase (EC 1.1.1.85), encoded by g3631.
- 3-[(4'-methylsulfanyl)butyl]malate + NAD+ => CO2 + 7-(methylsulfanyl)-2-oxoheptanoate + NADH in the cytosol. methylthioalkylmalate dehydrogenase (EC 1.1.1.85), encoded by g3631.
- 3-[(3'-methylsulfanyl)propyl]malate + NAD+ => CO2 + 6-(methylsulfanyl)-2-oxohexanoate + NADH in the cytosol. methylthioalkylmalate dehydrogenase (EC 1.1.1.85), encoded by g3631.
- 1-Acyl-sn-glycero-3-phosphocholines + H2O => Carboxylates + sn-glycero-3-phosphocholine + H+ in the cytosol. lysophospholipase;phospholipase B;Neuropathy Target Esterase (EC 3.1.1.5), encoded by g0656.
- 2 syringaldazine + oxygen => 2 tetramethoxy azobismethylene quinine + 2 H2O in the cytosol. polyphenol oxidase, encoded by g1286.
- 10-Formyltetrahydrofolate + L-methionyl-tRNA(fMet) => N-formyl-L-methionyl-tRNA(fMet) + H+ + Tetrahydrofolate in the cytosol. 10-formyltetrahydrofolate:L-methionyl-tRNAfMet N-formyltransferase, encoded by g2575.
- NH3 [extracellular space] => ammonium [cytosol]. ammonium transporter, encoded by g1763.
- ATP [cytosol] + Selenite [extracellular space] + H2O [cytosol] => ADP [cytosol] + H+ [cytosol] + phosphate [cytosol] + selenite [cytosol]. selenite ABC transporter;selenite  ABC transporter, encoded by g3193 or g1084 or g3194 or g3196 or g3195.
- ATP [cytosol] + Sulfate [extracellular space] + H2O [cytosol] => ADP [cytosol] + H+ [cytosol] + phosphate [cytosol] + sulfate [cytosol]. sulfate  ABC transporter;sulfate ABC transporter, encoded by g3193 or g1084 or g3194 or g3196 or g3195.
- 0.013013 ammonium + 0.005205 Ca2+ + 0.005205 chloride + 2.5e-05 Co2+ + 7e-06 molybdate + 0.000709 Cu2+ + 0.006715 Fe2+ + 0.007808 Fe3+ + 0.195193 K+ + 0.008675 Mg2+ + 0.000691 Manganese + 0.000323 Ni2+ + 0.004338 sulfate + 0.000341 Zn2+ => ions in the cytosol. ions_pool, no gene assigned.
- ATP [cytosol] + Phosphate [extracellular space] + H2O [cytosol] => ADP [cytosol] + H+ [cytosol] + phosphate [cytosol]. transport of phosphate (EC 7.3.2.1), encoded by g3269 or g1838.
- ditrans,octacis-undecaprenyldiphospho-[(N-acetyl-beta-D-glucosaminyl)-(1,4)-]-N-acetyl-alpha-D-muramoyl-L-alanyl-gamma-D-glutamyl-meso-2,6-diaminopimeloyl-D-alanyl-D-alanine [cytosol] => C6 [extracellular space]. lipid II flippase, encoded by g1341.
- ATP [cytosol] + L-Ala-D-Glu-meso-A2pm [extracellular space] + H2O [cytosol] => ADP [cytosol] + L-alanyl-gamma-D-glutamyl-meso-diaminopimelate [cytosol] + H+ [cytosol] + phosphate [cytosol]. Transport of L-Ala-D-Glu-meso-A2pm, encoded by g2416 or g2640 or g3546 or g2415 or g2541 or g2540 or g2417.
- Hexane [cytosol] => Hexane [extracellular space]. n-hexane efflux pump, encoded by g3012 or g3009.
- Hpr-pi-phospho-L-histidines [cytosol] + N-Acetyl-D-glucosamine [extracellular space] => -His- [cytosol] + N-Acetyl-D-glucosamine 6-phosphate [cytosol] + N-Acetyl-D-glucosamine [cytosol]. N-acetyl-D-galactosamine PTS;N-acetylglucosamine PTS permease;N-acetyl-D-glucosamine PTS permease (EC 2.7.1.193), encoded by g3045.
- ATP + N-Acetyl-D-glucosamine => ADP + N-acetyl-alpha-D-glucosamine 1-phosphate + H+ in the cytosol. N-acetyl-D-glucosamine 1-kinase (EC 2.7.1.162, 2.7.1.221), encoded by g0990.
- ATP [cytosol] + Spermidine [extracellular space] + H2O [cytosol] => ADP [cytosol] + H+ [cytosol] + phosphate [cytosol] + spermidine [cytosol]. putrescine/spermidine ABC transporter, encoded by g1247 or g1401 or g1521.
- ATP [cytosol] + Cobinamide [extracellular space] + H2O [cytosol] => ADP [cytosol] + Cobinamide [cytosol] + H+ [cytosol] + phosphate [cytosol]. cobinamide ABC transporter, encoded by g1500 or g3446 or g3445.
- (E)-glutaconyl-CoA [cytosol] + Na+ [cytosol] + H+ [cytosol] => CO2 [cytosol] + crotonyl-CoA [cytosol] + Na+ [extracellular space]. glutaconyl-CoA decarboxylase, encoded by g2705.
- ATP [cytosol] + Lanthionine [extracellular space] + H2O [cytosol] => ADP [cytosol] + Lanthionine [cytosol] + H+ [cytosol] + phosphate [cytosol]. lanthionine ABC transporter, encoded by g1344 or g3625 or g1343 or g0735 or g1345.
- Cd2+ [extracellular space] + H+ [extracellular space] <=> Cd2+ [cytosol] + H+ [cytosol]. Cd2+:H+ antiporter, encoded by g1884.
- K+ [extracellular space] + H+ [extracellular space] <=> K+ [cytosol] + H+ [cytosol]. K+ : H+ antiporter KefB;K+ : H+ antiporter KefC;K+:H+ antiporter;Na+/K+:H+ antiporter ChaA, encoded by g0264.
- 2 Cl- [extracellular space] + H+ [extracellular space] <=> 2 chloride [cytosol] + H+ [cytosol]. chloride:H+ antiporter;chloride:H+ antiporter ClcA, encoded by g1904.
- Azomycin [cytosol] => Azomycin [extracellular space]. nitroimidazole export, encoded by g3700.
- ATP [cytosol] + N-acetyl-DL-methionine [extracellular space] + H2O [cytosol] => ADP [cytosol] + N-acetyl-DL-methionine [cytosol] + H+ [cytosol] + phosphate [cytosol]. N-acetyl-DL-methionine transport, encoded by g3665 or g2435 or g3762 or g3664 or g3663.
- ATP [cytosol] + beta-D-galactofuranose [extracellular space] + H2O [cytosol] => ADP [cytosol] + beta-D-galactofuranose [cytosol] + H+ [cytosol] + phosphate [cytosol]. transport of beta-D-galactofuranose, encoded by g1511 or g1510.
- ATP [cytosol] + L-Valine [extracellular space] + H2O [cytosol] => ADP [cytosol] + H+ [cytosol] + phosphate [cytosol] + L-valine [cytosol]. transport of L-valine (EC 7.4.2.2), encoded by g2097 or g1712 or g2094 or g2098 or g1710 or g1709 or g2096 or g0250 or g0247 or g0249.
- L-Valine [extracellular space] <=> L-valine [cytosol]. L-valine exporter, encoded by g0899.
- Adenine [extracellular space] + H+ [extracellular space] <=> adenine [cytosol] + H+ [cytosol]. transport of adenine, encoded by g3667 or g2281.
- ATP [cytosol] + Maltose [extracellular space] + H2O [cytosol] => ADP [cytosol] + Maltose [cytosol] + H+ [cytosol] + phosphate [cytosol]. maltose ABC transporter (EC 7.5.2.1), encoded by g3413 or g2497 or g3054 or g3403 or g3002 or g3424 or g3425 or g3426.
- ATP [cytosol] + 4 H+ [extracellular space] + H2O [cytosol] <=> ADP [cytosol] + 4 H+ [cytosol] + phosphate [cytosol]. ATP synthase;H+-translocating V-ATPase;ATP hydrolase (EC 7.1.2.2), encoded by g1888 or g1887 or g1890 or g2030 or g1886.
- Norfloxacin [extracellular space] + Na+ [extracellular space] <=> Norfloxacin [cytosol] + Na+ [cytosol]. norfloxacin:Na+ antiport, encoded by g3291.
- ATP [cytosol] + L-cysteine [cytosol] + H2O [cytosol] => ADP [cytosol] + L-Cysteine [extracellular space] + H+ [cytosol] + phosphate [cytosol]. L-cysteine exporter, encoded by g3709 or g3708.
- ATP [cytosol] + L-Phenylalanine [extracellular space] + H2O [cytosol] => ADP [cytosol] + L-phenylalanine [cytosol] + H+ [cytosol] + phosphate [cytosol]. L-phenylalanine transport;transport of L-phenylalanine (EC 7.4.2.2), encoded by g2097 or g1712 or g2094 or g2098 or g1710 or g1709 or g2096 or g0250 or g0247 or g0249.
- Inosine [extracellular space] + H+ [extracellular space] <=> inosine [cytosol] + H+ [cytosol]. inosine:H+ antiporter, encoded by g2298.
- L-Homoserine [extracellular space] + H+ [extracellular space] <=> L-homoserine [cytosol] + H+ [cytosol]. L-homoserine:H+ antiporter, encoded by g1035.
- L-homoserine <=> D-homoserine in the cytosol. homoserine racemase, encoded by g2976.
- ATP [cytosol] + L-Glutamate [extracellular space] + H2O [cytosol] => ADP [cytosol] + L-glutamate [cytosol] + H+ [cytosol] + phosphate [cytosol]. transport of L-glutamate (EC 7.4.2.1), encoded by g1748 or g1747 or g0466.
- ATP + L-glutamate + a [protein] C-terminal L-glutamate => ADP + CPD0-2471 + H+ + phosphate in the cytosol. ribosomal protein S6 modification, encoded by g3323.
- ATP + L-glutamate + a queuosine34 in tRNA => AMP + diphosphate + 2 H+ + a tRNA containing glutamylated queuosine in the cytosol. glutamyl-Q tRNA(Asp) synthetase, encoded by g2310.
- L-Glutamate [extracellular space] + 2 H+ [extracellular space] <=> L-glutamate [cytosol] + 2 H+ [cytosol]. L-glutamate:H+ symporter, encoded by g3218.
- H+ [extracellular space] + Zn2+ [extracellular space] <=> H+ [cytosol] + Zn2+ [cytosol]. Zn2+:H+ antiporter, encoded by g1884.
- ethidium [extracellular space] + H+ [extracellular space] => ethidium [cytosol] + H+ [cytosol]. ethidium efflux pump, encoded by g3012 or g3009.
- Canavanine [cytosol] => Canavanine [extracellular space]. canavanine exporter, encoded by g2817.
- coprogen [extracellular space] + H+ [extracellular space] => coprogen [cytosol] + H+ [cytosol]. transport of ferric coprogen, encoded by g1700.
- ATP [cytosol] + Cystine [extracellular space] + H2O [cytosol] => ADP [cytosol] + Cystine [cytosol] + H+ [cytosol] + phosphate [cytosol]. L-cystine ABC transporter, encoded by g1344 or g3625 or g1343 or g0735 or g1345.
- ATP [cytosol] + Amylotriose [extracellular space] + H2O [cytosol] => ADP [cytosol] + Amylotriose [cytosol] + H+ [cytosol] + phosphate [cytosol]. maltotriose ABC transporter (EC 7.5.2.1), encoded by g3413 or g2497 or g3054 or g3403 or g3002 or g3424 or g3425 or g3426.
- ATP [cytosol] + DIPEPTIDES [extracellular space] + H2O [cytosol] => ADP [cytosol] + DIPEPTIDES [cytosol] + H+ [cytosol] + phosphate [cytosol]. Transport of a dipeptide, encoded by g3066 or g2641 or g3548 or g3547 or g3545 or g3549.
- DIPEPTIDES + H2O => 2 Amino-Acids-20 in the cytosol. nonspecific dipeptidase (EC 3.4.13.18), encoded by g1240.
- ATP [cytosol] + Fe(III)-enterobactin [extracellular space] + H2O [cytosol] => ADP [cytosol] + Fe(III)-enterobactin [cytosol] + H+ [cytosol] + phosphate [cytosol]. transport of ferric enterobactin, encoded by g1703 or g0949 or g1702 or g0948 or g0947 or g0114.
- ATP [cytosol] + TRANS-RXN0-222 [extracellular space] + H2O [cytosol] => ADP [cytosol] + H+ [cytosol] + phosphate [cytosol] + TRANS-RXN0-222 [cytosol]. transport of L-aspartate (EC 7.4.2.1), encoded by g1748 or g1747 or g0466.
- H+ [extracellular space] + L-Threonine [extracellular space] <=> H+ [cytosol] + L-threonine [cytosol]. L-threonine:H+ antiport;L-threonine:H+ antiporter, encoded by g1035.
- decanoate [cytosol] + H+ [cytosol] => Decanoate [extracellular space] + H+ [extracellular space]. decanoate efflux pump, encoded by g3012 or g3009.
- Bicozamycin [extracellular space] + H+ [extracellular space] <=> Bicozamycin [cytosol] + H+ [cytosol]. bicozamycin:H+ antiporter, encoded by g3264 or g2768 or g1652.
- GLUM [extracellular space] + Hpr-pi-phospho-L-histidines [cytosol] => D-Glucosamine phosphate [cytosol] + GLUM [cytosol] + -His- [cytosol]. D-glucosamine PTS permease (EC 2.7.1.191), encoded by g3045.
- H+ [extracellular space] + XAN [extracellular space] <=> H+ [cytosol] + xanthine [cytosol]. xanthine:H+ symporter XanQ;xanthine:H+ symporter XanP, encoded by g3351.
- ATP [cytosol] + Putrescine [extracellular space] + H2O [cytosol] => ADP [cytosol] + H+ [cytosol] + putrescine [cytosol] + phosphate [cytosol]. putrescine/spermidine ABC transporter;transport of putresince, encoded by g1247 or g3172 or g1521 or g3171 or g3173 or g3170 or g1401.
- Na+ [extracellular space] + L-Serine [extracellular space] <=> Na+ [cytosol] + L-serine [cytosol]. serine/threonine:Na+ symporter, encoded by g0897.
- Novobiocin [cytosol] + H+ [cytosol] => Novobiocin [extracellular space] + H+ [extracellular space]. novobiocin efflux pump, encoded by g0612 or g0953 or g3176 or g3009.
- ATP [cytosol] + coprogen [extracellular space] + H2O [cytosol] => ADP [cytosol] + coprogen [cytosol] + H+ [cytosol] + phosphate [cytosol]. ferric coprogen ABC transporter, encoded by g2161 or g2816 or g1501 or g1768 or g2810.
- Guanosine [extracellular space] + H+ [extracellular space] <=> guanosine [cytosol] + H+ [cytosol]. guanosine:H+ antiporter, encoded by g2298.
- O-acetyl-L-serine [cytosol] => O-Acetyl-L-serine [extracellular space]. O-acetyl-L-serine exporter;export of O-acetyl-L-serine, encoded by g1082.
- Fe2+ [extracellular space] + H+ [extracellular space] <=> Fe2+ [cytosol] + H+ [cytosol]. Fe2+:H+ antiporter, encoded by g1884.
- ATP [cytosol] + Cbl [extracellular space] + H2O [cytosol] => ADP [cytosol] + Cbl [cytosol] + H+ [cytosol] + phosphate [cytosol]. vitamin B12 ABC transporter, encoded by g1500 or g3446 or g3445.
- 4-aminobenzoyl-glutamate [extracellular space] + H+ [extracellular space] <=> 4-aminobenzoyl-glutamate [cytosol] + H+ [cytosol]. p-aminobenzoyl glutamate:H+ symporter, encoded by g0975.
- ATP [cytosol] + Ni2+ [extracellular space] + H2O [cytosol] => ADP [cytosol] + Ni2+ [cytosol] + H+ [cytosol] + phosphate [cytosol]. nickel ABC transporter, encoded by g3065 or g2643 or g3063.
- N-acetyl-beta-D-glucosamine(anhydrous)-N-acetylmuramate [extracellular space] + H+ [extracellular space] <=> N-acetyl-beta-D-glucosamine-1,6-anhydro-N-acetyl-beta-D-muramate [cytosol] + H+ [cytosol]. transport of N-acetyl-beta-D-glucosamine(anhydrous)-N-acetylmuramate, encoded by g0195.
- ATP [cytosol] + L-Methionine [extracellular space] + H2O [cytosol] => ADP [cytosol] + L-methionine [cytosol] + H+ [cytosol] + phosphate [cytosol]. methionine transport, encoded by g3665 or g2435 or g3762 or g3664 or g3663.
- ATP [cytosol] + Cefoperazone [cytosol] + H2O [cytosol] => ADP [cytosol] + Cefoperazone [extracellular space] + H+ [cytosol] + phosphate [cytosol]. cefoperazone ABC exporter (EC 7.6.2.2), encoded by g1369 or g3106.
- CPD0-1192 [cytosol] => CPD0-1192 [extracellular space]. transport of poly-beta-1,6-N-acetyl-D-glucosamine, encoded by g3867.
- ATP [cytosol] + L-Methionine S-oxide [extracellular space] + H2O [cytosol] => ADP [cytosol] + L-Methionine S-oxide [cytosol] + H+ [cytosol] + phosphate [cytosol]. L-methionine S-oxide transport, encoded by g3665 or g2435 or g3762 or g3664 or g3663.
- Nitrate [extracellular space] + nitrite [cytosol] => nitrate [cytosol] + Nitrite [extracellular space]. nitrate:nitrite antiporter, encoded by g0157.
- Choline [extracellular space] + H+ [extracellular space] <=> choline [cytosol] + H+ [cytosol]. choline:H+ symporter, encoded by g2350 or g2832 or g0486 or g0964 or g1213 or g1065 or g1724 or g1720.
- L-ARABINOSE [extracellular space] + H+ [extracellular space] <=> L-ARABINOSE [cytosol] + H+ [cytosol]. L-arabinose exporter, encoded by g1862.
- Nalidixic acid [cytosol] + H+ [cytosol] => Nalidixic acid [extracellular space] + H+ [extracellular space]. nalidixate efflux pump, encoded by g3009.
- Tetraphenylphosphonium [extracellular space] + Na+ [extracellular space] <=> Tetraphenylphosphonium [cytosol] + Na+ [cytosol]. tetraphenylphosphonium:Na+ antiport, encoded by g3291.
- ATP [cytosol] + (2S,2'S)-3,3'-disulfanediylbis(2-ammoniopropanoate) [extracellular space] + H2O [cytosol] => ADP [cytosol] + (2S,2'S)-3,3'-disulfanediylbis(2-ammoniopropanoate) [cytosol] + H+ [cytosol] + phosphate [cytosol]. D-cystine ABC transporter, encoded by g1344 or g3625 or g1343 or g0735 or g1345.
- Long-Chain-Fatty-Acids [extracellular space] => Long-Chain-Fatty-Acids [cytosol]. long-chain fatty acid outer membrane porin bacteriophage T2 binding, encoded by g2413.
- (3S)-2-oxotetrahydrofuran-3-aminium [extracellular space] + H+ [extracellular space] <=> (3S)-2-oxotetrahydrofuran-3-aminium [cytosol] + H+ [cytosol]. L-homoserine lactone:H+ antiport, encoded by g1035.
- ATP [cytosol] + Homocystine [extracellular space] + H2O [cytosol] => ADP [cytosol] + Homocystine [cytosol] + H+ [cytosol] + phosphate [cytosol]. homocystine ABC transporter, encoded by g1344 or g3625 or g1343 or g0735 or g1345.
- L-lysine [cytosol] => L-Lysine [extracellular space]. L-amino acid exporter, encoded by g1051.
- ATP [cytosol] + Djenkolate [extracellular space] + H2O [cytosol] => ADP [cytosol] + Djenkolate [cytosol] + H+ [cytosol] + phosphate [cytosol]. djenkolate ABC transporter, encoded by g1344 or g3625 or g1343 or g0735 or g1345.
- ATP [cytosol] + Glycerol-3-phosphate [extracellular space] + H2O [cytosol] => ADP [cytosol] + sn-glycerol 3-phosphate [cytosol] + H+ [cytosol] + phosphate [cytosol]. transport of glycerol-3-phosphate, encoded by g2193 or g2192 or g0167 or g2190 or g1385 or g1386 or g1384 or g2191 or g0166 or g1383.
- ATP [cytosol] + Quaternary-Amines [extracellular space] + H2O [cytosol] => ADP [cytosol] + H+ [cytosol] + phosphate [cytosol] + Quaternary-Amines [cytosol]. transport of a quarternary amine, encoded by g0389 or g0961 or g0962.
- Gentamycins [cytosol] + H+ [cytosol] => Gentamycins [extracellular space] + H+ [extracellular space]. gentamicin efflux pump, encoded by g1438 or g3009.
- ferric 2,3-dihydroxybenzoylserine [extracellular space] => ferric 2,3-dihydroxybenzoylserine [cytosol]. ferric dihyroxybenzoylserine outer membrane transporter, encoded by g0954 or g0951.
- FMN [cytosol] => FMN [extracellular space]. flavin mononucleotide (FMN) export, encoded by g3852.
- ATP [cytosol] + Maltotetraose [extracellular space] + H2O [cytosol] => ADP [cytosol] + Maltotetraose [cytosol] + H+ [cytosol] + phosphate [cytosol]. maltotetraose ABC transporter (EC 7.5.2.1), encoded by g3413 or g2497 or g3054 or g3403 or g3002 or g3424 or g3425 or g3426.
- ATP [cytosol] + Fe(III)dicitrate [extracellular space] + H2O [cytosol] => ADP [cytosol] + Fe(III)dicitrate [cytosol] + H+ [cytosol] + phosphate [cytosol]. transport of ferric dicitrate, encoded by g3450 or g3451 or g3447.
- GlcNAc-1,6-anhMurNAc-L-Ala-gamma-D-Glu-DAP-D-Ala [extracellular space] + H+ [extracellular space] <=> GlcNAc-1,6-anhMurNAc-L-Ala-gamma-D-Glu-DAP-D-Ala [cytosol] + H+ [cytosol]. transport of GlcNAc-1,6-anhMurNAc-L-Ala-gamma-D-Glu-DAP-D-Ala, encoded by g0195.
- ATP [cytosol] + TRANS-RXN0-162 [cytosol] + H2O [cytosol] => ADP [cytosol] + H+ [cytosol] + phosphate [cytosol] + TRANS-RXN0-162 [extracellular space]. ABC complex for formation and release of holoCcmE, encoded by g2708 or g2709 or g2710 or g2712.
- Enterobactin [cytosol] + H+ [cytosol] => Enterobactin [extracellular space] + H+ [extracellular space]. enterobactin efflux pump, encoded by g3012 or g3009.
- K+ [extracellular space] + H+ [extracellular space] <=> K+ [cytosol] + H+ [cytosol]. K+ transporter Kup;K+ transporter TrkH;K+ transporter TrkG, encoded by g2571 or g3423.
- ATP [cytosol] + Selenate [extracellular space] + H2O [cytosol] => ADP [cytosol] + H+ [cytosol] + phosphate [cytosol] + selenate [cytosol]. selenate ABC transporter;selenate  ABC transporter, encoded by g3193 or g1084 or g3194 or g3196 or g3195.
- ABC-7-RXN [extracellular space] + ATP [cytosol] + H2O [cytosol] => ABC-7-RXN [cytosol] + ADP [cytosol] + H+ [cytosol] + phosphate [cytosol]. thiosulfate ABC transporter, encoded by g3193 or g1084 or g3194 or g3196 or g3195.
- ATP [cytosol] + L-Proline [extracellular space] + H2O [cytosol] => ADP [cytosol] + H+ [cytosol] + L-proline [cytosol] + phosphate [cytosol]. transport of proline, encoded by g0389 or g0961 or g0962.
- 10-methyl-3,6-diaminoacridinium chloride [extracellular space] + H+ [extracellular space] => 10-methyl-3,6-diaminoacridinium chloride [cytosol] + H+ [cytosol]. acriflavine efflux pump;acriflavin efflux pump, encoded by g3012 or g3009.
- ATP [cytosol] + Ferrichrome [extracellular space] + H2O [cytosol] => ADP [cytosol] + Ferrichrome [cytosol] + H+ [cytosol] + phosphate [cytosol]. ferrichrome ABC transporter, encoded by g2161 or g2816 or g1501 or g1768 or g2810.
- L-cysteine [cytosol] => L-Cysteine [extracellular space]. cysteine exporter;export of L-cysteine, encoded by g1082.
- nitrite [cytosol] => Nitrite [extracellular space]. transport of nitrite;nitrite transporter NirC, encoded by g0157.
- CPD0-2380 [extracellular space] + Na+ [extracellular space] <=> CPD0-2380 [cytosol] + Na+ [cytosol]. transport of tellurite, encoded by g1123.
- TRANS-RXN0-453 [extracellular space] <=> TRANS-RXN0-453 [cytosol]. autoinducer 2 exporter, encoded by g3221.
- Acetoacetate [extracellular space] => acetoacetate [cytosol]. acetoacetate transporter, encoded by g1226.
- Sulfadiazine [cytosol] => Sulfadiazine [extracellular space]. sulfadiazine efflux pump, encoded by g1824.
- ATP [cytosol] + Glycerophosphodiesters [extracellular space] + H2O [cytosol] => ADP [cytosol] + Glycerophosphodiesters [cytosol] + H+ [cytosol] + phosphate [cytosol]. transport of a glycerophosphodiester, encoded by g2193 or g2192 or g0167 or g2190 or g1385 or g1386 or g1384 or g2191 or g0166 or g1383.
- L-Arginine [extracellular space] <=> L-arginine [cytosol]. Sodium independent arginine transport;L-arginine exporter;sodium independent arginine plasma membrane transport, encoded by g2817.
- L-Arginine [extracellular space] + ATP [cytosol] + H2O [cytosol] => ADP [cytosol] + L-arginine [cytosol] + H+ [cytosol] + phosphate [cytosol]. L-arginine transporter (EC 7.4.2.1), encoded by g0740 or g0737 or g0738 or g3624 or g3820 or g0736 or g3623.
- ATP [cytosol] + Molybdate [extracellular space] + H2O [cytosol] => ADP [cytosol] + molybdate [cytosol] + H+ [cytosol] + phosphate [cytosol]. transport of molybdate;molybdate ABC transporter, encoded by g3193 or g1084 or g3194 or g1085 or g3196 or g3195.
- BIOT [extracellular space] => biotin [cytosol]. biotin transporter, encoded by g3336.
- ATP + biotin + H+ => biotinyl-5'-adenylate + diphosphate in the cytosol. biotin-ATP ligase (EC 6.3.4.15), encoded by g2102.
- CCCP [cytosol] + H+ [cytosol] => CCCP [extracellular space] + H+ [extracellular space]. CCCP efflux pump, encoded by g3009.
- ATP [cytosol] + meso-2,6-Diaminopimelate [extracellular space] + H2O [cytosol] => ADP [cytosol] + meso-diaminopimelate [cytosol] + H+ [cytosol] + phosphate [cytosol]. diaminopimelate ABC transporter, encoded by g1344 or g3625 or g1343 or g0735 or g1345.
- FAD [cytosol] => FAD [extracellular space]. flavin adenine dinucleotide (FAD) export, encoded by g3852.
- ATP [cytosol] + alpha-D-galactofuranose [extracellular space] + H2O [cytosol] => ADP [cytosol] + alpha-D-galactofuranose [cytosol] + H+ [cytosol] + phosphate [cytosol]. transport of alpha-D-galactofuranose, encoded by g1511 or g1510.
- ATP [cytosol] + L-Leucine [extracellular space] + H2O [cytosol] => ADP [cytosol] + L-leucine [cytosol] + H+ [cytosol] + phosphate [cytosol]. transport of L-leucine;L-leucine transport (EC 7.4.2.2), encoded by g2097 or g1712 or g2094 or g2098 or g1710 or g1709 or g2096 or g0250 or g0247 or g0249.
- Chitobiose [extracellular space] => Chitobiose [cytosol]. chitobiose transport;transport of N,N'-diacetyl-chitobiose, encoded by g3046.
- ATP [cytosol] + L-Isoleucine [extracellular space] + H2O [cytosol] => ADP [cytosol] + L-isoleucine [cytosol] + H+ [cytosol] + phosphate [cytosol]. transport of L-isoleucine (EC 7.4.2.2), encoded by g2097 or g1712 or g2094 or g2098 or g1710 or g1709 or g2096 or g0250 or g0247 or g0249.
- 2,3-Dioxo-L-gulonate [extracellular space] + Na+ [extracellular space] => 2,3-Dioxo-L-gulonate [cytosol] + Na+ [cytosol]. 2,3-diketo-L-gulonate:Na+ symporter, encoded by g1245 or g1079 or g2979 or g1786 or g1691 or g2981 or g0503 or g1642 or g0132 or g0131 or g1081 or g1527 or g2631 or g0828 or g1689 or g2379.
- ATP [cytosol] + (2-Glc-Rib-ol)n-Rib-ol-P-Gro-P-ManNAc-GlcNAc-PP-undecaprenol [cytosol] + H2O [cytosol] => ADP [cytosol] + (2-Glc-Rib-ol)n-Rib-ol-P-Gro-P-ManNAc-GlcNAc-PP-undecaprenol [extracellular space] + H+ [cytosol] + phosphate [cytosol]. teichoic acid transporter, encoded by g0575.
- ATP [cytosol] + D-Methionine [extracellular space] + H2O [cytosol] => ADP [cytosol] + D-Methionine [cytosol] + H+ [cytosol] + phosphate [cytosol]. methionine transport, encoded by g3665 or g2435 or g3762 or g3664 or g3663.
- ATP [cytosol] + glucosyl-oleandomycin [cytosol] + H2O [cytosol] => ADP [cytosol] + glucosyl-oleandomycin [extracellular space] + H+ [cytosol] + phosphate [cytosol]. glucosyl-oleandomycin-exporting ATPase (EC 7.6.2.2), encoded by g1484 or g0683 or g1791 or g3301.
- H2O [extracellular space] <=> H2O [cytosol]. water channel AqpZ, encoded by g1864.
- TRANS-RXN0-505 [extracellular space] => TRANS-RXN0-505 [cytosol]. propionate transporter, encoded by g3328 or g3330.
- ATP [cytosol] + L-Glutamine [extracellular space] + H2O [cytosol] => ADP [cytosol] + L-glutamine [cytosol] + H+ [cytosol] + phosphate [cytosol]. transport of L-glutamine (EC 7.4.2.1), encoded by g3827 or g1900 or g2732 or g2733 or g1901 or g2731 or g1899.
- General-Protein-Substrates [cytosol] => General-Protein-Substrates [extracellular space]. TatABCE protein export complex, encoded by g1199.
- ATP [cytosol] + BET [extracellular space] + H2O [cytosol] => ADP [cytosol] + glycine betaine [cytosol] + H+ [cytosol] + phosphate [cytosol]. glycine betaine ABC transporter, encoded by g3205 or g3754 or g3752 or g3207 or g3753 or g3208 or g3206 or g3755.
- Ferrichrome [extracellular space] + H+ [extracellular space] => Ferrichrome [cytosol] + H+ [cytosol]. transport of ferrichrome, encoded by g1767 or g2973.
- ATP [cytosol] + K+ [extracellular space] + H2O [cytosol] => ADP [cytosol] + K+ [cytosol] + H+ [cytosol] + phosphate [cytosol]. K+ transporting ATPase, encoded by g3418 or g3420 or g3419.
- Chenodiol [cytosol] + H+ [cytosol] => Chenodiol [extracellular space] + H+ [extracellular space]. chenodeoxycholate efflux pump, encoded by g3012 or g3009.
- NADH [cytosol] + NADP+ [cytosol] + H+ [extracellular space] => NADPH [cytosol] + NAD+ [cytosol] + H+ [cytosol]. NAD(P) transhydrogenase;pyridine nucleotide transhydrogenase (EC 7.1.1.1), encoded by g1543 or g1542.
- ATP [cytosol] + Lipopolysaccharides [cytosol] + H2O [cytosol] => ADP [cytosol] + Lipopolysaccharides [extracellular space] + H+ [cytosol] + phosphate [cytosol]. transport of lipopolysaccharide, encoded by g2533 or g0395 or g2532.
- Na+ [cytosol] + NADH [cytosol] + H+ [cytosol] + UQ [cytosol] => Na+ [extracellular space] + NAD+ [cytosol] + UQH2 [cytosol]. Na(+)-translocating NADH-quinone reductase (EC 7.2.1.1), encoded by g3586 or g3583 or g3582 or g3584 or g3585 or g0052 or g0049 or g3581.
- Magnesium [extracellular space] <=> Mg2+ [cytosol]. Transport_MG+2, no gene assigned.
- Iron (Fe3+) [extracellular space] <=> Fe3+ [cytosol]. Transport_FE+3, no gene assigned.
- Manganese [extracellular space] <=> Manganese [cytosol]. Transport_MN+2, no gene assigned.
- Co2+ [extracellular space] <=> Co2+ [cytosol]. Transport_CO+2, no gene assigned.
- Copper [extracellular space] <=> Cu2+ [cytosol]. Transport_CU+2, no gene assigned.
- 2 Cu2+ + NADH => 2 Cu+ + NAD+ + H+ in the cytosol. NADH cupric reductase, encoded by g3198.
- ATP [cytosol] + Cu+ [cytosol] + H2O [cytosol] => ADP [cytosol] + COPPER (I) ION [extracellular space] + H+ [cytosol] + phosphate [cytosol]. Cu+ exporting P-type ATPase, encoded by g1114 or g3347 or g2411.
- 0.026166 dATP + 0.027017 dCTP + 0.027017 dGTP + 0.026166 dTTP => DNA in the cytosol. DNA_synthesis, no gene assigned.
- 0.175 ATP + 0.133508 CTP + 0.215096 GTP + 0.144104 UTP => RNA c in the cytosol. RNA_synthesis, no gene assigned.
- 0.063814 Phosphatidylethanolamine (dihexadecanoyl, n-C16:0) + 0.075214 Phosphatidylethanolamine (dihexadec-9enoyl, n-C16:1) + 0.019456 alpha-Kdo-(2->4)-alpha-Kdo-(2->6)-lipid IVA => Lipids c in the cytosol. lipids_synthesis, no gene assigned.
- acetyl-CoA + Protein-L-lysine => CoA + CPD3O-0 + H+ in the cytosol. peptidyl-lysine acetyltransferase, encoded by g3843.
- CPD3O-0 + NAD+ + H2O => 2''-O-acetyl-ADP-ribose + nicotinamide + Protein-L-lysine in the cytosol. protein-lysine deacetylase, encoded by g2561.
- 1-chloro-2,4-dinitrobenzene + glutathione => chloride + H+ + 2,4-dinitrophenyl-S-glutathione in the cytosol. glutathione transferase;1-chloro-2,4-dinitrobenzene glutathione S-transferase (EC 2.5.1.18), encoded by g2251.
- Glutamine-synthetase-adenylyl-Tyr + phosphate => ADP + GLYCOGENIN in the cytosol. glutamine synthetase deadenylase (EC 2.7.7.89), encoded by g1216.
- ATP + GLYCOGENIN => Glutamine-synthetase-adenylyl-Tyr + diphosphate in the cytosol. glutamine synthetase adenylyltransferase (EC 2.7.7.42), encoded by g1216.
- 6-(glutathion-S-yl)-2-methylhydroquinone + glutathione => toluquinol + glutathione disulfide in the cytosol. S-glutathionyl-hydroquinone reductase (EC 1.8.5.7), encoded by g2866.
- bromoacetate + glutathione => bromide + S-(acet-2-yl)-glutathione + H+ in the cytosol. bromoacetate dehalogenase, encoded by g0242.
- 2-hydroxyethyldisulfide + 2 glutathione => 2 2-mercaptoethanol + glutathione disulfide in the cytosol. 2-hydroxyethyldisulfide reductase, encoded by g2975 or g1100.
- ETF-Oxidized + H+ + Saturated-Fatty-Acyl-CoA => ETF-Reduced + trans-2,3-dehydroacyl-CoA in the cytosol. short-chain acyl-CoA dehydrogenase (EC 1.3.8.1), encoded by g0245.
- ETF-Reduced + UQ => ETF-Oxidized + H+ + UQH2 in the cytosol. electron transfer flavoprotein-ubiquinone oxidoreductase (EC 1.5.5.1), encoded by g0310.
- (5Z)-dodecenoyl-CoA + ETF-Oxidized + H+ => (2E,5Z)-dodecenoyl-CoA + ETF-Reduced in the cytosol. acyl-CoA dehydrogenase, encoded by g0165.
- ETF-Oxidized + Saturated-Fatty-Acyl-CoA + H+ <=> ETF-Reduced + trans-2,3-dehydroacyl-CoA in the cytosol. long-chain-acyl-CoA dehydrogenase (EC 1.3.8.8), encoded by g3297.
- (7Z)-tetradecenoyl-CoA + ETF-Oxidized + H+ => (2E,7Z)-tetradecenoyl-CoA + ETF-Reduced in the cytosol. acyl-CoA dehydrogenase, encoded by g0165.
- palmitoleoyl-CoA + ETF-Oxidized + H+ => (2E,9Z)-hexadecenoyl-CoA + ETF-Reduced in the cytosol. acyl-CoA dehydrogenase, encoded by g0165.
- cis-vaccenoyl-CoA + ETF-Oxidized + H+ => (2E,11Z)-octadecenoyl-CoA + ETF-Reduced in the cytosol. acyl-CoA dehydrogenase, encoded by g0165.
- (5Z)-tetradecenoyl-CoA + ETF-Oxidized + H+ => (2E,5Z)-tetradecenoyl-CoA + ETF-Reduced in the cytosol. acyl-CoA dehydrogenase, encoded by g0165.
- (7Z)-hexadecenoyl-CoA + ETF-Oxidized + H+ => (2E,7Z)-hexadecenoyl-CoA + ETF-Reduced in the cytosol. acyl-CoA dehydrogenase, encoded by g0165.
- ETF-Oxidized + oleoyl-CoA + H+ => (2E,9Z)-octadecenoyl-CoA + ETF-Reduced in the cytosol. acyl-CoA dehydrogenase, encoded by g0165.
- glutathione + S-Adenosyl-L-methionine => S-adenosyl-L-homocysteine + H+ + S-methylglutathione in the cytosol. S-adenosyl-L-methionine:glutathione methyltransferase, encoded by g2051 or g1409.
- (S)-dihydroorotate + Menaquinones => MQH2 + orotate in the cytosol. dihydroorotate dehydrogenase (MQ) (EC 1.3.5.2), encoded by g3093.
- 2 MQH2 + oxygen => 2 Menaquinones + 2 H2O in the cytosol. menaquinol oxidase, encoded by g3345.
- Menaquinones + NADH + H+ => MQH2 + NAD+ in the cytosol. NADH:menaquinone oxidoreductase, encoded by g3198.
- ATP [cytosol] + glutathione [cytosol] + H2O [cytosol] => ADP [cytosol] + GSH [extracellular space] + H+ [cytosol] + phosphate [cytosol]. glutathione exporter, encoded by g3709 or g3708.
- ATP [cytosol] + GSH [extracellular space] + H2O [cytosol] => ADP [cytosol] + glutathione [cytosol] + H+ [cytosol] + phosphate [cytosol]. transport of glutathione, encoded by g2639 or g3064.
- Deoxycholate [cytosol] => Deoxycholate [extracellular space]. deoxycholate efflux pump, encoded by g0612 or g0953 or g3176 or g3009.
- Deoxycholate [extracellular space] + Na+ [extracellular space] <=> Deoxycholate [cytosol] + Na+ [cytosol]. deoxycholate:Na+ antiport, encoded by g3291.
- Deoxycholate [cytosol] + H+ [cytosol] => Deoxycholate [extracellular space] + H+ [extracellular space]. deoxycholate efflux pump, encoded by g3009.
- ATP [cytosol] + Ca2+ [cytosol] + H2O [cytosol] => ADP [cytosol] + Ca2+ [extracellular space] + H+ [cytosol] + phosphate [cytosol]. calmodulin-stimulated calcium-ATPase;plastid envelope ATPase;calcium-transporting ATPase;plasma membrane calcium-transporting ATPase;plasma membrane Ca2+-ATPase, encoded by g3938.
- Ca2+ [extracellular space] <=> Ca2+ [cytosol]. Transport_CA+2, no gene assigned.